Lipopolysaccharide Biosynthesis / Recycling in Escherichia coli (genome 562.29027)
Subsystem of BiGGr 562_29027, a genome-scale metabolic model of Escherichia coli (genome 562.29027). It holds 22 reactions and 23 genes.
The model file names no subsystems; reactions are grouped by the subsystem or pathway that their identifiers have in BiGG, VMH, KEGG or MetaCyc, so a group may be only a fragment of its pathway.

1. Tetraacyldisaccharide 4'kinase, EC 2.7.1.130
   ATP(4-) + 2,3,2',3'-tetrakis(3-hydroxytetradecanoyl)-alpha-D-glucosaminyl-1,6-beta-D-glucosamine 1-phosphate(2-) => ADP(3-) + hydron + lipid IVA(4-)  (cytosol)
   Genes: FMPEIKGO_01717

2. D-glycero-D-manno-hepose 1-phosphate adenyltransferase, EC 2.7.7.70
   ATP(4-) + D-glycero-beta-D-manno-heptose 1-phosphate(2-) + hydron => ADP-D-glycero-beta-D-manno-heptose(2-) + diphosphate(3-)  (cytosol)
   Genes: FMPEIKGO_04128

3. ADP-D-glycero-D-manno-heptose epimerase, EC 5.1.3.20
   ADP-D-glycero-beta-D-manno-heptose(2-) => ADP-L-glycero-beta-D-manno-heptose(2-)  (cytosol)
   Genes: FMPEIKGO_04702

4. heptosyltransferase I (LPS core synthesis), EC 2.4
   ADP-L-glycero-beta-D-manno-heptose(2-) + (Kdo)2-lipid A(6-) (E. coli) => ADP(3-) + hydron + heptosyl-(KDO)2-lipid A(6-)  (cytosol)
   Genes: FMPEIKGO_04704

5. 3-deoxy-D-manno-octulosonic acid transferase, EC 2.4.99.12
   CMP-3-deoxy-beta-D-manno-octulosonate(2-) + lipid IVA(4-) => cytidine 5'-monophosphate(2-) + hydron + (KDO)-lipid IVA(5-)  (cytosol)
   Genes: FMPEIKGO_04715

6. 3-deoxy-D-manno-octulosonic acid transferase, EC 2.4.99.13
   CMP-3-deoxy-beta-D-manno-octulosonate(2-) + (KDO)-lipid IVA(5-) => cytidine 5'-monophosphate(2-) + hydron + (KDO)2-lipid IVA(6-)  (cytosol)
   Genes: FMPEIKGO_04715

7. sedoheptulose 7-phosphate isomerase, EC 5.3.1.28
   sedoheptulose 7-phosphate(2-) => D-glycero-D-manno-heptose 7-phosphate(2-)  (cytosol)
   Genes: FMPEIKGO_00965

8. D-glycero-D-manno-heptose 7-phosphate kinase
   ATP(4-) + D-glycero-D-manno-heptose 7-phosphate(2-) => ADP(3-) + D-glycero-beta-D-manno-heptose 1,7-bisphosphate(4-) + hydron  (cytosol)
   Genes: FMPEIKGO_04128

9. D-glycero-D-manno-heptose 1,7-bisphosphate phosphatase
   D-glycero-beta-D-manno-heptose 1,7-bisphosphate(4-) + H2O => D-glycero-beta-D-manno-heptose 1-phosphate(2-) + phosphate  (cytosol)
   Genes: FMPEIKGO_00944

10. 3-deoxy -D-manno-octulosonic -acid 8-phosphate synthase, EC 2.5.1.55
   aldehydo-D-arabinose 5-phosphate(2-) + H2O + phosphonatoenolpyruvate => 3-deoxy-alpha-D-manno-2-octulosonate-8-phosphate(3-) + phosphate  (cytosol)
   Genes: FMPEIKGO_02155

11. 3-deoxy-manno-octulosonate-8-phosphatase, EC 3.1.3.45
   H2O + 3-deoxy-alpha-D-manno-2-octulosonate-8-phosphate(3-) => 3-deoxy-alpha-D-manno-oct-2-ulosonate + phosphate  (cytosol)
   Genes: FMPEIKGO_04266

12. 3-deoxy-manno-octulosonate cytidylyltransferase, EC 2.7.7.38
   CTP(4-) + 3-deoxy-alpha-D-manno-oct-2-ulosonate => CMP-3-deoxy-beta-D-manno-octulosonate(2-) + diphosphate(3-)  (cytosol)
   Genes: FMPEIKGO_01720

13. UDP-3-O-acetylglucosamine deacetylase, EC 3.5.1.108
   H2O + UDP-3-O-[(3R)-3-hydroxytetradecanoyl]-N-acetylglucosamine(2-) => acetate + UDP-3-O-[(3R)-3-hydroxytetradecanoyl]-alpha-D-glucosamine(1-)  (cytosol)
   Genes: FMPEIKGO_00835

14. lipid A transport via ABC system (periplasm)
   ATP(4-) [cytosol] + H2O [cytosol] + (Kdo)2-lipid A(6-) (E. coli) [cytosol] => ADP(3-) [cytosol] + hydron [cytosol] + (Kdo)2-lipid A(6-) (E. coli) [periplasm] + phosphate [cytosol]
   Genes: FMPEIKGO_01716

15. lipid A transport via ABC system (periplasm to extracellular)
   ATP(4-) [cytosol] + H2O [cytosol] + (Kdo)2-lipid A(6-) (E. coli) [periplasm] => ADP(3-) [cytosol] + hydron [cytosol] + (Kdo)2-lipid A(6-) (E. coli) [extracellular space] + phosphate [cytosol]
   Genes: FMPEIKGO_00588 and FMPEIKGO_00587 and FMPEIKGO_04267 and FMPEIKGO_04269 and FMPEIKGO_04268 and FMPEIKGO_00789 and FMPEIKGO_01431

16. enterobacterial common antigen transferase (flippase, cytoplasm to periplasm)
   alpha-D-FucNAc4-(1->4)-beta-D-ManNAcA-(1->4)-D-GlcNAc-undecaprenyl diphosphate(3-) [cytosol] => alpha-D-FucNAc4-(1->4)-beta-D-ManNAcA-(1->4)-D-GlcNAc-undecaprenyl diphosphate(3-) [periplasm]
   Genes: FMPEIKGO_00048

17. UDP-glucuronate C-4'' decarboxylase, EC 1.1.1.305
   NAD(1-) + UDP-alpha-D-glucuronate(3-) => CO2 + NADH(2-) + UDP-beta-L-threo-pentopyranos-4-ulose(2-)  (cytosol)
   Genes: FMPEIKGO_03331

18. UDP-4''-ketopentose:UDP-4-amino-4-deoxy-L-arabinose aminotransferase, EC 2.6.1.87
   L-glutamate(1-) + UDP-beta-L-threo-pentopyranos-4-ulose(2-) <=> 2-oxoglutarate(2-) + UDP-4-amino-4-deoxy-beta-L-arabinopyranose(1-)  (cytosol)
   Genes: FMPEIKGO_03329

19. UDP-L-Ara4N formyltransferase, EC 2.1.2.13
   (6R)-10-formyltetrahydrofolate(2-) + UDP-4-amino-4-deoxy-beta-L-arabinopyranose(1-) => hydron + (6S)-5,6,7,8-tetrahydrofolate(2-) + UDP-4-deoxy-4-formamido-beta-L-arabinopyranose(2-)  (cytosol)
   Genes: FMPEIKGO_03331

20. undecaprenyl phosphate transport (cytoplasm to periplasm)
   ditrans,polycis-undecaprenyl phosphate(2-) [periplasm] => ditrans,polycis-undecaprenyl phosphate(2-) [cytosol]

21. KDO(2)-lipid IV A transport via ABC system (periplasm to extracellular)
   ATP(4-) [cytosol] + H2O [cytosol] + (KDO)2-lipid IVA(6-) [periplasm] => ADP(3-) [cytosol] + hydron [cytosol] + (KDO)2-lipid IVA(6-) [extracellular space] + phosphate [cytosol]
   Genes: FMPEIKGO_00588 and FMPEIKGO_00587 and FMPEIKGO_04267 and FMPEIKGO_04269 and FMPEIKGO_04268 and FMPEIKGO_00789 and FMPEIKGO_01431

22. 3-hydroxybenzoyl-CoA thioesterase
   3-hydroxybenzoyl-CoA(4-) + H2O => 3-hydroxybenzoic acid + coenzyme A(4-)  (cytosol)
   Genes: FMPEIKGO_01387